trehalose degradation IV in Roseicyclus elongatus
Subsystem of Roseibacterium-elongatum (paromita98/RECONSTRUCTION-OF-GENOME-SCALE-METABOLIC-MODEL), a genome-scale metabolic model of Roseicyclus elongatus. It holds 3 reactions.

1. ATP:D-glucose 6-phosphotransferase (rxn00216_c0), EC 2.7.1.1, 2.7.1.2
   D-Glucose + ATP → H+ + ADP + D-glucose-6-phosphate  (cytosol)
   KEGG R00299; MetaNetX MNXR100612

2. ATP:beta-D-glucose 6-phosphotransferase (rxn01169_c0), EC 2.7.1.1, 2.7.1.2
   beta-D-Glucose + ATP → H+ + ADP + beta-D-Glucose 6-phosphate  (cytosol)
   KEGG R01600; MetaNetX MNXR107081

3. ATP:alpha-D-glucose 6-phosphotransferase (rxn15249_c0), EC 2.7.1.1, 2.7.1.2
   ATP + ALPHA-D-GLUCOSE → H+ + ADP + 6-O-phosphonato-alpha-D-glucopyranose  (cytosol)